One subsystem of Stanieria-Cyanosphaera (paromita98/RECONSTRUCTION-OF-GENOME-SCALE-METABOLIC-MODEL), a genome-scale metabolic model of Stanieria cyanosphaera: 15 reactions.

1. NAD+ phosphohydrolase, EC 3.6.1.9, 3.6.1.19
   H2O + NAD -> 2 H+ + AMP + Nicotinamide ribonucleotide  (cytosol)

2. FAD nucleotidohydrolase, EC 3.6.1.9, 3.6.1.19
   H2O + FAD -> 2 H+ + AMP + FMN  (cytosol)

3. UDP-glucose glucophosphohydrolase, EC 3.6.1.9, 3.6.1.19
   H2O + UDP-glucose -> 2 H+ + UMP + Glucose-1-phosphate  (cytosol)

4. GTP diphosphohydrolase (diphosphate-forming), EC 3.6.1.9, 3.6.1.19
   H2O + GTP -> PPi + 2 H+ + GMP  (cytosol)

5. 3'-phosphoadenylyl-sulfate sulfohydrolase, EC 3.6.1.9, 3.6.1.19
   H2O + 3-phosphoadenylylsulfate -> 2 H+ + Adenosine 3-5-bisphosphate + Sulfate  (cytosol)

6. Uridine triphosphate pyrophosphohydrolase, EC 3.6.1.9, 3.6.1.19
   H2O + UTP -> PPi + 2 H+ + UMP  (cytosol)

7. Inosine 5'-triphosphate pyrophosphohydrolase, EC 3.6.1.9, 3.6.1.19
   H2O + ITP -> PPi + 2 H+ + IMP  (cytosol)

8. 2'-Deoxyguanosine 5'-triphosphate diphosphohydrolase, EC 3.6.1.9, 3.6.1.19
   H2O + dGTP -> PPi + 2 H+ + dGMP  (cytosol)

9. dUTP nucleotidohydrolase, EC 3.6.1.9, 3.6.1.19
   H2O + dUTP -> PPi + 2 H+ + dUMP  (cytosol)

10. XTP pyrophosphohydrolase, EC 3.6.1.9, 3.6.1.19
   H2O + XTP -> PPi + 2 H+ + XMP  (cytosol)

11. Deamino-NAD+ nucleotidohydrolase, EC 3.6.1.9, 3.6.1.19
   H2O + Deamido-NAD -> 2 H+ + AMP + Nicotinate ribonucleotide  (cytosol)

12. Dephospho-CoA nucleotidohydrolase, EC 3.6.1.9, 3.6.1.19
   H2O + Dephospho-CoA -> 2 H+ + AMP + Phosphopantetheine  (cytosol)

13. 2'-Deoxyinosine-5'-triphosphate pyrophosphohydrolase, EC 3.6.1.9, 3.6.1.19
   H2O + dITP -> PPi + 2 H+ + dIMP  (cytosol)

14. Dinucleotide nucleotidohydrolase, EC 3.6.1.9, 3.6.1.19
   H2O + Dinucleotide -> 2 Mononucleotide  (cytosol)

15. inosine triphosphate pyrophosphatase, EC 3.6.1.9, 3.6.1.19
   H2O + 6-Thioinosine-5'-triphosphate -> PPi + H+ + 6-Thioinosine 5'-monophosphate  (cytosol)

Subsystem: pyrimidine deoxyribonucleotides dephosphorylation